Organism: Bos taurus
Category: Metabolic

Summary:
A triglyceride (TG, triacylglycerol, TAG, or triacylglyceride) is an ester derived from glycerol and three fatty acids. Triglycerides are the main constituents of body fat in humans and other animals, as well as vegetable fat. They are also present in the blood to enable the bidirectional transference of adipose fat and blood glucose from the liver, and are a major component of human skin oils (Wikipedia). De novo biosynthesis of triglycerides is also known as the phosphatidic acid pathway, and it is mainly associated with the liver and adipose tissue. All membrane-localized enzymes are coloured dark green in the image. First, dihydroxyacetone phosphate (or glycerone phosphate) from glycolysis is used by the cytosolic enzyme glycerol-3-phosphate dehydrogenase [NAD(+)] to synthesize sn-glycerol 3-phosphate. Second, the mitochondrial outer membrane enzyme glycerol-3-phosphate acyltransferase esterifies an acyl-group to the sn-1 position of sn-glycerol 3-phosphate to form 1-acyl-sn-glycerol 3-phosphate (lysophosphatidic acid or LPA). The next three steps are localized to the endoplasmic reticulum membrane. The enzyme 1-acyl-sn-glycerol-3-phosphate acyltransferase converts LPA into phosphatidic acid (1,2-diacyl-sn-glycerol 3-phosphate) by esterifying an acyl-group to the sn-2 position of the glycerol backbone. Next, magnesium-dependent phosphatidate phosphatase catalyzes the conversion of phosphatidic acid into diacylglycerol. Last, the enzyme diacylglycerol O-acyltransferase synthesizes triacylglycerol from diacylglycerol and a fatty acyl-CoA.

Proteins:
Glycerol-3-phosphate dehydrogenase [NAD(+)], cytoplasmic (GPD1, Q5EA88); Dihydroxyacetone phosphate acyltransferase (GNPAT, A4IF87); Lipin 1 (LPIN1, E1BPE8); Diacylglycerol O-acyltransferase 1 (DGAT1, Q8MK44); 1-acyl-sn-glycerol-3-phosphate acyltransferase alpha (AGPAT1, Q95JH2)

Metabolites:
Coenzyme A; DG(14:0/18:4(6Z,9Z,12Z,15Z)/0:0); Dihydroxyacetone phosphate; Eicosatetraenoyl-CoA; Glycerol 3-phosphate; Hydrogen Ion; LPA(14:0/0:0); NAD; NADH; PA(14:0/18:4(6Z,9Z,12Z,15Z)); Phosphate; Stearidonoyl-CoA; TG(14:0/18:4(6Z,9Z,12Z,15Z)/20:4(8Z,11Z,14Z,17Z)); Tetradecanoyl-CoA; Water

Reactions:
1. NADH + Dihydroxyacetone phosphate + Hydrogen Ion => NAD + Glycerol 3-phosphate; catalysed by Glycerol-3-phosphate dehydrogenase [NAD(+)], cytoplasmic (GPD1)
2. Tetradecanoyl-CoA + Glycerol 3-phosphate => Coenzyme A + LPA(14:0/0:0); catalysed by Dihydroxyacetone phosphate acyltransferase (GNPAT)
3. Transport: LPA(14:0/0:0) [Mitochondrial Outer Membrane] => LPA(14:0/0:0) [Endoplasmic Reticulum Membrane]
4. LPA(14:0/0:0) + Stearidonoyl-CoA => Coenzyme A + PA(14:0/18:4(6Z,9Z,12Z,15Z)); catalysed by 1-acyl-sn-glycerol-3-phosphate acyltransferase alpha (AGPAT1)
5. PA(14:0/18:4(6Z,9Z,12Z,15Z)) + Water => Phosphate + DG(14:0/18:4(6Z,9Z,12Z,15Z)/0:0); catalysed by Lipin 1 (LPIN1)
6. Eicosatetraenoyl-CoA + DG(14:0/18:4(6Z,9Z,12Z,15Z)/0:0) => Coenzyme A + TG(14:0/18:4(6Z,9Z,12Z,15Z)/20:4(8Z,11Z,14Z,17Z)); catalysed by Diacylglycerol O-acyltransferase 1 (DGAT1)

Linked pathways:
Glycolysis via Dihydroxyacetone phosphate

Pathway: De Novo Triacylglycerol Biosynthesis TG(14:0/18:4(6Z,9Z,12Z,15Z)/20:4(8Z,11Z,14Z,17Z)) (SMP0072923, PW073939)